One subsystem of SRR9275068.asm1 (Gibbons-Lab/2021_microbiome_course_data), a genome-scale metabolic model of an organism or community that the file does not name: 10 reactions and 9 genes.
The model file names no subsystems; reactions are grouped by the subsystem or pathway that their identifiers have in BiGG, VMH, KEGG or MetaCyc, so a group may be only a fragment of its pathway.

1. Tetrapeptide (LalaDgluMdapDala) transport via ABC system (periplasm)
   L-alanine-D-glutamate-meso-2,6-diaminoheptanedioate-D-alanine [periplasm] + ATP [cytosol] + H2O [cytosol] => L-alanine-D-glutamate-meso-2,6-diaminoheptanedioate-D-alanine [cytosol] + ADP [cytosol] + H+ [cytosol] + Phosphate [cytosol]
   Genes: k141_58_101 or (k141_39_203 and k141_58_101) or (k141_39_200 and k141_39_203 and k141_39_204) or (k141_39_203 and k141_39_204 and k141_58_101) or (k141_39_204 and k141_58_101 and k141_58_55)
   MetaNetX MNXR95050

2. UDP-N-acetylmuramate:L-alanyl-gamma-D-glutamyl-meso-diaminopimelate-D-alanine ligase
   L-alanine-D-glutamate-meso-2,6-diaminoheptanedioate-D-alanine + ATP + UDP-N-acetylmuramate => ADP + H+ + Phosphate + UDP-N-acetylmuramoyl-L-alanyl-D-gamma-glutamyl-meso-2,6-diaminopimelate-D-alanine  (cytosol)
   Genes: k141_58_127
   MetaNetX MNXR143441

3. UDP-N-acetylmuramoyl-L-alanyl-D-gamma-glutamyl-meso-2,6-diaminopimelate-D-alanine L,D-carboxypeptidase
   H2O + UDP-N-acetylmuramoyl-L-alanyl-D-gamma-glutamyl-meso-2,6-diaminopimelate-D-alanine => D-Alanine + UDP-N-acetylmuramoyl-L-alanyl-D-gamma-glutamyl-meso-2,6-diaminopimelate  (cytosol)
   MetaNetX MNXR105116

4. D-alanine-D-alanine dipeptidase, EC 3.4.13.22
   D-Alanyl-D-alanine + H2O => 2 D-Alanine  (cytosol)
   Genes: k141_36_178
   Rhea 20661, 20662; KEGG R07651; MetaNetX MNXR95675

5. Murein D,D-endopeptidase (murein3px4p) (periplasm)
   H2O + Two disacharide linked murein units, tripeptide crosslinked tetrapeptide (A2pm->D-ala) (middle of chain) => Two linked disacharide tetrapeptide and tripeptide murein units (uncrosslinked, middle of chain)  (periplasm)
   MetaNetX MNXR101435

6. Murein lytic transglycosylase (murein4p3p) (periplasm)
   Two linked disacharide tetrapeptide and tripeptide murein units (uncrosslinked, middle of chain) => N-Acetyl-D-glucosamine(anhydrous)N-Acetylmuramyl-tripeptide + N-Acetyl-D-glucosamine(anhydrous)N-Acetylmuramyl-tetrapeptide  (periplasm)
   Genes: k141_36_128
   MetaNetX MNXR143246

7. N-Acetyl-D-glucosamine(anhydrous)N-Acetylmuramyl-tripeptide amidase (periplasm)
   N-Acetyl-D-glucosamine(anhydrous)N-Acetylmuramyl-tripeptide + H2O => L-alanine-D-glutamate-meso-2,6-diaminoheptanedioate + N-Acetyl-D-glucosamine(anhydrous)N-Acetylmuramic acid  (periplasm)
   MetaNetX MNXR95543

8. Tripeptide (LalaDgluMdap) transport via ABC system (periplasm)
   L-alanine-D-glutamate-meso-2,6-diaminoheptanedioate [periplasm] + ATP [cytosol] + H2O [cytosol] => L-alanine-D-glutamate-meso-2,6-diaminoheptanedioate [cytosol] + ADP [cytosol] + H+ [cytosol] + Phosphate [cytosol]
   Genes: k141_58_101 or (k141_32_17 and k141_39_200 and k141_39_203) or (k141_32_17 and k141_39_203 and k141_58_101) or (k141_32_17 and k141_58_101 and k141_58_55) or (k141_39_203 and k141_39_204 and k141_58_101)
   MetaNetX MNXR94970

9. UDP-N-acetylmuramate:L-alanyl-gamma-D-glutamyl-meso-diaminopimelate ligase
   L-alanine-D-glutamate-meso-2,6-diaminoheptanedioate + ATP + UDP-N-acetylmuramate => ADP + H+ + Phosphate + UDP-N-acetylmuramoyl-L-alanyl-D-gamma-glutamyl-meso-2,6-diaminopimelate  (cytosol)
   Genes: k141_58_127
   MetaNetX MNXR143440

10. N-Acetyl-D-glucosamine(anhydrous)N-Acetylmuramyl-tetrapeptide L,D-carboxypeptidase (periplasmic)
   N-Acetyl-D-glucosamine(anhydrous)N-Acetylmuramyl-tetrapeptide + H2O => D-Alanine + N-Acetyl-D-glucosamine(anhydrous)N-Acetylmuramyl-tripeptide  (periplasm)
   MetaNetX MNXR95547

Genes: k141_58_101, k141_32_17, k141_39_200, k141_39_203, k141_58_55, k141_39_204, k141_36_178, k141_36_128, k141_58_127

Subsystem: Murein Recycling